Transport, Inner Membrane in an organism or community that the file does not name (part 1 of 2)
Subsystem of SRR9220007.asm1 (Gibbons-Lab/2021_microbiome_course_data), a genome-scale metabolic model of an organism or community that the file does not name. It holds 197 reactions and 107 genes.
The model file names no subsystems; reactions are grouped by the subsystem or pathway that their identifiers have in BiGG, VMH, KEGG or MetaCyc, so a group may be only a fragment of its pathway.

- 1,2-Diacyl-sn-glycerol (ditetradecanoyl, n-C14:0) [periplasm] -> 1,2-Diacyl-sn-glycerol (ditetradecanoyl, n-C14:0) [cytosol]. 1,2 diacylglycerol transport via flipping (periplasm to cytoplasm, n-C14:0), no gene assigned. MetaNetX MNXR94676.
- 1,2-Diacyl-sn-glycerol (ditetradec-7-enoyl, n-C14:1) [periplasm] -> 1,2-Diacyl-sn-glycerol (ditetradec-7-enoyl, n-C14:1) [cytosol]. 1,2 diacylglycerol transport via flipping (periplasm to cytoplasm, n-C14:1), no gene assigned. MetaNetX MNXR94677.
- 1,2-Diacyl-sn-glycerol (dihexadecanoyl, n-C16:0) [periplasm] -> 1,2-Diacyl-sn-glycerol (dihexadecanoyl, n-C16:0) [cytosol]. 1,2 diacylglycerol transport via flipping (periplasm to cytoplasm, n-C16:0), no gene assigned. MetaNetX MNXR94678.
- 1,2-Diacyl-sn-glycerol (dihexadec-9-enoyl, n-C16:1) [periplasm] -> 1,2-Diacyl-sn-glycerol (dihexadec-9-enoyl, n-C16:1) [cytosol]. 1,2 diacylglycerol transport via flipping (periplasm to cytoplasm, n-C16:1), no gene assigned. MetaNetX MNXR94679.
- 1,2-Diacyl-sn-glycerol (dioctadecanoyl, n-C18:0) [periplasm] -> 1,2-Diacyl-sn-glycerol (dioctadecanoyl, n-C18:0) [cytosol]. 1,2 diacylglycerol transport via flipping (periplasm to cytoplasm, n-C18:0), no gene assigned. MetaNetX MNXR94680.
- 1,2-Diacyl-sn-glycerol (dioctadec-11-enoyl, n-C18:1) [periplasm] -> 1,2-Diacyl-sn-glycerol (dioctadec-11-enoyl, n-C18:1) [cytosol]. 1,2 diacylglycerol transport via flipping (periplasm to cytoplasm, n-C18:1), no gene assigned. MetaNetX MNXR94681.
- 2,5-diketo-D-gluconate [periplasm] + H+ [periplasm] -> 2,5-diketo-D-gluconate [cytosol] + H+ [cytosol]. 2 5 diketo D gluconate transport via proton symport  reversible  periplasm, no gene assigned.
- 2-Acyl-sn-glycero-3-phosphoethanolamine (n-C12:0) [periplasm] -> 2-Acyl-sn-glycero-3-phosphoethanolamine (n-C12:0) [cytosol]. 2-Acyl-sn-glycero-3-phosphoethanolamine (n-C12:0) transporter via facilitated diffusion (periplasm), no gene assigned. MetaNetX MNXR94750.
- 2-Acyl-sn-glycero-3-phosphoethanolamine (n-C14:0) [periplasm] -> 2-Acyl-sn-glycero-3-phosphoethanolamine (n-C14:0) [cytosol]. 2-Acyl-sn-glycero-3-phosphoethanolamine (n-C14:0) transporter via facilitated diffusion (periplasm), no gene assigned. MetaNetX MNXR94751.
- 2-Acyl-sn-glycero-3-phosphoethanolamine (n-C14:1) [periplasm] -> 2-Acyl-sn-glycero-3-phosphoethanolamine (n-C14:1) [cytosol]. 2-Acyl-sn-glycero-3-phosphoethanolamine (n-C14:1) transporter via facilitated diffusion (periplasm), no gene assigned. MetaNetX MNXR94752.
- 2-Acyl-sn-glycero-3-phosphoethanolamine (n-C16:0) [periplasm] -> 2-Acyl-sn-glycero-3-phosphoethanolamine (n-C16:0) [cytosol]. 2-Acyl-sn-glycero-3-phosphoethanolamine (n-C16:0) transporter via facilitated diffusion (periplasm), no gene assigned. MetaNetX MNXR94753.
- 2-Acyl-sn-glycero-3-phosphoethanolamine (n-C16:1) [periplasm] -> 2-Acyl-sn-glycero-3-phosphoethanolamine (n-C16:1) [cytosol]. 2-Acyl-sn-glycero-3-phosphoethanolamine (n-C16:1) transporter via facilitated diffusion (periplasm), no gene assigned. MetaNetX MNXR94754.
- 2-Acyl-sn-glycero-3-phosphoethanolamine (n-C18:0) [periplasm] -> 2-Acyl-sn-glycero-3-phosphoethanolamine (n-C18:0) [cytosol]. 2-Acyl-sn-glycero-3-phosphoethanolamine (n-C18:0) transporter via facilitated diffusion (periplasm), no gene assigned. MetaNetX MNXR94755.
- 2-Acyl-sn-glycero-3-phosphoethanolamine (n-C18:1) [periplasm] -> 2-Acyl-sn-glycero-3-phosphoethanolamine (n-C18:1) [cytosol]. 2-Acyl-sn-glycero-3-phosphoethanolamine (n-C18:1) transporter via facilitated diffusion (periplasm), no gene assigned. MetaNetX MNXR94756.
- 2-Acyl-sn-glycero-3-phosphoglycerol (n-C12:0) [periplasm] -> 2-Acyl-sn-glycero-3-phosphoglycerol (n-C12:0) [cytosol]. 2-Acyl-sn-glycero-3-phosphoglycerol (n-C12:0) transporter via facilitated diffusion (periplasm), no gene assigned. MetaNetX MNXR94764.
- 2-Acyl-sn-glycero-3-phosphoglycerol (n-C14:0) [periplasm] -> 2-Acyl-sn-glycero-3-phosphoglycerol (n-C14:0) [cytosol]. 2-Acyl-sn-glycero-3-phosphoglycerol (n-C14:0) transporter via facilitated diffusion (periplasm), no gene assigned. MetaNetX MNXR94765.
- 2-Acyl-sn-glycero-3-phosphoglycerol (n-C14:1) [periplasm] -> 2-Acyl-sn-glycero-3-phosphoglycerol (n-C14:1) [cytosol]. 2-Acyl-sn-glycero-3-phosphoglycerol (n-C14:1) transporter via facilitated diffusion (periplasm), no gene assigned. MetaNetX MNXR94766.
- 2-Acyl-sn-glycero-3-phosphoglycerol (n-C16:0) [periplasm] -> 2-Acyl-sn-glycero-3-phosphoglycerol (n-C16:0) [cytosol]. 2-Acyl-sn-glycero-3-phosphoglycerol (n-C16:0) transporter via facilitated diffusion (periplasm), no gene assigned. MetaNetX MNXR94767.
- 2-Acyl-sn-glycero-3-phosphoglycerol (n-C16:1) [periplasm] -> 2-Acyl-sn-glycero-3-phosphoglycerol (n-C16:1) [cytosol]. 2-Acyl-sn-glycero-3-phosphoglycerol (n-C16:1) transporter via facilitated diffusion (periplasm), no gene assigned. MetaNetX MNXR94768.
- 2-Acyl-sn-glycero-3-phosphoglycerol (n-C18:0) [periplasm] -> 2-Acyl-sn-glycero-3-phosphoglycerol (n-C18:0) [cytosol]. 2-Acyl-sn-glycero-3-phosphoglycerol (n-C18:0) transporter via facilitated diffusion (periplasm), no gene assigned. MetaNetX MNXR94769.
- 2-Acyl-sn-glycero-3-phosphoglycerol (n-C18:1) [periplasm] -> 2-Acyl-sn-glycero-3-phosphoglycerol (n-C18:1) [cytosol]. 2-Acyl-sn-glycero-3-phosphoglycerol (n-C18:1) transporter via facilitated diffusion (periplasm), no gene assigned. MetaNetX MNXR94770.
- 2-Dehydro-D-gluconate [periplasm] + H+ [periplasm] -> 2-Dehydro-D-gluconate [cytosol] + H+ [cytosol]. 2 ketogluconate transporter, no gene assigned. MetaNetX MNXR94790.
- 3-Oxoadipate [periplasm] + H+ [periplasm] -> 3-Oxoadipate [cytosol] + H+ [cytosol]. 3OXOADPt LPAREN pp RPAREN, encoded by k141_5_120. MetaNetX MNXR94969.
- 3,4-Dihydroxybenzoate [periplasm] + H+ [periplasm] -> 3,4-Dihydroxybenzoate [cytosol] + H+ [cytosol]. 3,4DHBZ1t LPAREN pp RPAREN, encoded by k141_26_113. MetaNetX MNXR94984.
- 4 Oxopentanoate [periplasm] + Sodium [periplasm] -> 4 Oxopentanoate [cytosol] + Sodium [cytosol]. 4 Oxopentanoate transport via Na symport, no gene assigned.
- 4-Aminobutanoate [periplasm] + H+ [periplasm] -> 4-Aminobutanoate [cytosol] + H+ [cytosol]. 4-aminobutyrate transport in via proton symport (periplasm), encoded by k141_22_355. Rhea 28915, 28916; MetaNetX MNXR94994.
- N-Acetyl-D-glucosamine [periplasm] + Phosphoenolpyruvate [cytosol] -> N-Acetyl-D-glucosamine 6-phosphate [cytosol] + Pyruvate [cytosol]. N-Acetyl-D-glucosamine transport via PEP:Pyr PTS  (periplasm), encoded by k141_22_227 or k141_22_426 or (k141_22_227 and k141_22_426). MetaNetX MNXR95253.
- Adenine [periplasm] + H+ [periplasm] -> Adenine [cytosol] + H+ [cytosol]. Adenine transport via proton symport (reversible) (periplasm), encoded by k141_22_341 or k141_5_261. Rhea 28719, 28720; MetaNetX MNXR95446.
- 2-Oxoglutarate [periplasm] + H+ [periplasm] -> 2-Oxoglutarate [cytosol] + H+ [cytosol]. 2-oxoglutarate reversible transport via symport (periplasm), encoded by k141_5_120. Rhea 29011, 29012; MetaNetX MNXR95661.
- D-Alanyl-D-alanine [periplasm] + ATP [cytosol] + H2O [cytosol] -> ADP [cytosol] + D-Alanyl-D-alanine [cytosol] + H+ [cytosol] + Phosphate [cytosol]. D-alanyl-D-alanine (DalaDala) transport via ABC system (periplasm), encoded by (k141_26_120 and k141_5_13 and k141_5_14) or (k141_26_1 and k141_26_122 and k141_26_123 and k141_26_92) or (k141_26_122 and k141_26_123 and k141_26_92 and k141_5_14) or (k141_26_123 and k141_26_92 and k141_26_94 and k141_5_13) or (k141_15_61 and k141_26_122 and k141_26_123 and k141_26_92 and k141_5_14) or (k141_26_1 and k141_26_122 and k141_26_123 and k141_26_92 and k141_26_94). MetaNetX MNXR95677.
- L-Alanine [periplasm] + ATP [cytosol] + H2O [cytosol] -> ADP [cytosol] + L-Alanine [cytosol] + H+ [cytosol] + Phosphate [cytosol]. L-alanine transport via ABC system (periplasm), encoded by (k141_7_29 and k141_7_30 and k141_7_31 and k141_7_32) or (k141_22_90 and k141_22_91 and k141_22_92 and k141_22_93 and k141_22_94). MetaNetX MNXR95703.
- L-Alanine [periplasm] + H+ [periplasm] -> L-Alanine [cytosol] + H+ [cytosol]. L-alanine transport in via proton symport (periplasm), encoded by k141_22_125. Rhea 29443, 29444; MetaNetX MNXR95704.
- L-Arginine [periplasm] + ATP [cytosol] + H2O [cytosol] -> ADP [cytosol] + L-Arginine [cytosol] + H+ [cytosol] + Phosphate [cytosol]. L-arginine transport via ABC system (periplasm) (EC 3.6.3.21), encoded by k141_5_130 or k141_5_175 or k141_7_7 or (k141_20_37 and k141_5_130) or (k141_5_125 and k141_5_126) or (k141_7_6 and k141_7_7) or (k141_20_37 and k141_5_236 and k141_7_7) or (k141_22_140 and k141_5_130 and k141_5_236) or (k141_5_127 and k141_5_31 and k141_7_7) or (k141_5_130 and k141_5_237 and k141_7_6) or (k141_5_130 and k141_7_6 and k141_7_8). Rhea 29879, 29880; MetaNetX MNXR95952.
- L-Arginine [periplasm] + H+ [periplasm] -> L-Arginine [cytosol] + H+ [cytosol]. L lysine transport in via proton symport  periplasm, encoded by k141_15_88.
- L-Asparagine [periplasm] + H+ [periplasm] -> L-Asparagine [cytosol] + H+ [cytosol]. L-asparagine reversible transport via proton symport (periplasm), encoded by k141_22_78. MetaNetX MNXR96066.
- L-Aspartate [periplasm] + ATP [cytosol] + H2O [cytosol] -> ADP [cytosol] + L-Aspartate [cytosol] + H+ [cytosol] + Phosphate [cytosol]. L-aspartate transport via ABC system (periplasm) (EC 3.6.3.21), encoded by (k141_5_127 and k141_5_129) or (k141_5_127 and k141_5_30) or (k141_5_127 and k141_5_31 and k141_7_7). Rhea 29039, 29040; MetaNetX MNXR96103.
- L-Aspartate [periplasm] <-> L-Aspartate [cytosol]. L-aspartate uptake via facillitated diffusion, no gene assigned.
- Beta-Alanine [periplasm] + H+ [periplasm] -> Beta-Alanine [cytosol] + H+ [cytosol]. Beta-alanine transport in via proton symport (periplasm), encoded by k141_22_125. Rhea 29459, 29460; MetaNetX MNXR96212.
- ATP [cytosol] + H2O [cytosol] + Bicarbonate [periplasm] -> ADP [cytosol] + H+ [cytosol] + Bicarbonate [cytosol] + Phosphate [cytosol]. Bicarbonate transport via ABC system (periplasm), encoded by k141_5_266. MetaNetX MNXR96227.
- Benzyl alcohol [periplasm] + H+ [periplasm] -> Benzyl alcohol [cytosol] + H+ [cytosol]. Benzyl alcohol transport in via proton symport (periplasm), no gene assigned. MetaNetX MNXR96360.
- ATP [cytosol] + Calcium [periplasm] + H2O [cytosol] -> ADP [cytosol] + Calcium [cytosol] + H+ [cytosol] + Phosphate [cytosol]. Calcium transport via ABC system (periplasm) (EC 3.6.3.8), encoded by k141_20_2 or k141_26_129. Rhea 18105, 18106; MetaNetX MNXR96434.
- Cellobiose [extracellular space] + Phosphoenolpyruvate [cytosol] -> 6-Phospho-beta-D-glucosyl-(1,4)-D-glucose [cytosol] + Pyruvate [cytosol]. Cellobiose transport via PEPPyr PTS, encoded by k141_22_227 or (k141_22_227 and k141_5_542). MetaNetX MNXR96586.
- ATP [cytosol] + Cys Gly [periplasm] + H2O [cytosol] -> ADP [cytosol] + Cys Gly [cytosol] + H+ [cytosol] + Phosphate [cytosol]. L-Cysteinylglycine (Cys-Gly) transport via ABC system (periplasm), encoded by (k141_26_1 and k141_26_122 and k141_26_123 and k141_26_92) or (k141_26_122 and k141_26_123 and k141_26_92 and k141_5_14) or (k141_26_123 and k141_26_92 and k141_26_94 and k141_5_13) or (k141_15_61 and k141_26_122 and k141_26_123 and k141_26_92 and k141_5_14) or (k141_26_1 and k141_26_122 and k141_26_123 and k141_26_92 and k141_26_94). MetaNetX MNXR96656.
- N,N'-diacetylchitobiose [periplasm] + Phosphoenolpyruvate [cytosol] -> Diacetylchitobiose-6-phosphate [cytosol] + Pyruvate [cytosol]. Chitobiose transport via PEP:Pyr PTS (periplasm), encoded by k141_22_227 or (k141_22_227 and k141_5_542). MetaNetX MNXR138170.
- Citrate [periplasm] + H+ [periplasm] -> Citrate [cytosol] + H+ [cytosol]. Citrate proton symport periplasm, encoded by k141_5_120. Rhea 32123, 32124; MetaNetX MNXR96746.
- Chloramphenicol [periplasm] -> Chloramphenicol [cytosol]. Chloramphenicol transport via diffusion  periplasm to cytosol, no gene assigned.
- CO2 [periplasm] <-> CO2 [cytosol]. CO2 transporter via diffusion (periplasm), spontaneous (no gene). MetaNetX MNXR96810.
- Creatine cytosol [periplasm] + H+ [periplasm] -> Creatine cytosol [cytosol] + H+ [cytosol]. Creatine transport via proton symport  reversible  periplasm, encoded by k141_5_120.
- ATP [cytosol] + L-Carnitine [periplasm] + H2O [cytosol] -> ADP [cytosol] + L-Carnitine [cytosol] + H+ [cytosol] + Phosphate [cytosol]. L-carnitine transport via ABC system (periplasm), encoded by k141_26_217 or k141_5_36 or (k141_10_10 and k141_26_217). Rhea 38719, 38720; MetaNetX MNXR96905.
- L-Carnitine [periplasm] + H+ [periplasm] -> L-Carnitine [cytosol] + H+ [cytosol]. L-carnitine outward transport (H+ antiport), encoded by k141_5_120. MetaNetX MNXR96907.
- Creatinine [periplasm] + H+ [periplasm] -> Creatinine [cytosol] + H+ [cytosol]. Cretinine transport via proton symport  reversible  periplasm, no gene assigned.
- ATP [cytosol] + Crotonobetaine [periplasm] + H2O [cytosol] -> ADP [cytosol] + Crotonobetaine [cytosol] + H+ [cytosol] + Phosphate [cytosol]. Crotonobetaine transport via ABC system (periplasm), encoded by k141_26_217 or k141_5_36 or (k141_10_10 and k141_26_217). MetaNetX MNXR96938.
- Crotonobetaine [periplasm] + H+ [periplasm] <-> Crotonobetaine [cytosol] + H+ [cytosol]. Cronobetaine outward transport (H+ antiport), encoded by k141_5_120. MetaNetX MNXR96939.
- ATP [cytosol] + Copper [periplasm] + H2O [cytosol] -> ADP [cytosol] + Copper [cytosol] + H+ [cytosol] + Phosphate [cytosol]. Copper transport via ABC system (periplasm) (EC 3.6.3.4), encoded by k141_11_7 or k141_5_223. Rhea 10376, 10377; MetaNetX MNXR96952.
- Cytidine [periplasm] + H+ [periplasm] -> Cytidine [cytosol] + H+ [cytosol]. Cytidine transport in via proton symport (periplasm), no gene assigned. Rhea 29983, 29984; MetaNetX MNXR97044.
- Carbon monoxide [periplasm] <-> Carbon monoxide [cytosol]. Co transport via diffusion (periplasm to cytosol), spontaneous (no gene). MetaNetX MNXR96863.
- D-Alanine [periplasm] + ATP [cytosol] + H2O [cytosol] -> ADP [cytosol] + D-Alanine [cytosol] + H+ [cytosol] + Phosphate [cytosol]. D-alanine transport via ABC peptide transporter, encoded by k141_7_29 and k141_7_30 and k141_7_31 and k141_7_32.
- D-Alanine [periplasm] + H+ [periplasm] -> D-Alanine [cytosol] + H+ [cytosol]. D-alanine transport in via proton symport (periplasm), encoded by k141_22_125. Rhea 28903, 28904; MetaNetX MNXR97135.
- H+ [periplasm] + D-Serine [periplasm] -> H+ [cytosol] + D-Serine [cytosol]. D-serine transport in via proton symport (periplasm), encoded by k141_22_125. MetaNetX MNXR97798.
- 1-deoxy-D-xylulose [periplasm] + H+ [periplasm] -> 1-deoxy-D-xylulose [cytosol] + H+ [cytosol]. 1-deoxy-d-xyluose transport, no gene assigned. MetaNetX MNXR97834.
- Ethanolamine [periplasm] + H+ [periplasm] -> Ethanolamine [cytosol] + H+ [cytosol]. Ethanolamine transport in via proton symport, encoded by k141_22_435. MetaNetX MNXR97975.
- Formaldehyde [periplasm] <-> Formaldehyde [cytosol]. Formaldehyde transport via diffusion (periplasm), spontaneous (no gene). MetaNetX MNXR99238.
- ATP [cytosol] + Enterochelin [cytosol] + H2O [cytosol] -> ADP [cytosol] + Enterochelin [periplasm] + H+ [cytosol] + Phosphate [cytosol]. Enterochelin transport2 via ABC system periplasm, encoded by k141_25_14. MetaNetX MNXR99542.
- D-Fructose [periplasm] + Phosphoenolpyruvate [cytosol] -> D-Fructose 6-phosphate [cytosol] + Pyruvate [cytosol]. Fructose transport via PEP:Pyr PTS (f6p generating) (periplasm), encoded by k141_22_227. MetaNetX MNXR99662.
- D-Fructose [periplasm] + Phosphoenolpyruvate [cytosol] -> D-Fructose 1-phosphate [cytosol] + Pyruvate [cytosol]. D-fructose transport via PEP:Pyr PTS (periplasm), encoded by k141_22_227. MetaNetX MNXR99661.
- ATP [cytosol] + Sn-Glycero-3-phosphocholine [periplasm] + H2O [cytosol] -> ADP [cytosol] + Sn-Glycero-3-phosphocholine [cytosol] + H+ [cytosol] + Phosphate [cytosol]. Sn-glycerol-3-phosphocholine transport via ABC system (periplasm), encoded by (k141_14_37 and k141_18_12 and k141_20_22) or (k141_14_37 and k141_20_22 and k141_5_544). MetaNetX MNXR99873.
- ATP [cytosol] + Sn-Glycero-3-phosphoethanolamine [periplasm] + H2O [cytosol] -> ADP [cytosol] + Sn-Glycero-3-phosphoethanolamine [cytosol] + H+ [cytosol] + Phosphate [cytosol]. Sn-glycerol-3-phosphoethanolamine transport via ABC system (periplasm), encoded by (k141_14_37 and k141_18_12 and k141_20_22) or (k141_14_37 and k141_20_22 and k141_5_544). MetaNetX MNXR99883.
- ATP [cytosol] + Glycerophosphoglycerol [periplasm] + H2O [cytosol] -> ADP [cytosol] + Glycerophosphoglycerol [cytosol] + H+ [cytosol] + Phosphate [cytosol]. Sn-glycerol-3-phosphoglycerol transport via ABC system (periplasm), encoded by (k141_14_37 and k141_18_12 and k141_20_22) or (k141_14_37 and k141_20_22 and k141_5_544). MetaNetX MNXR99885.
- ATP [cytosol] + Sn-Glycero-3-phospho-1-inositol [periplasm] + H2O [cytosol] -> ADP [cytosol] + Sn-Glycero-3-phospho-1-inositol [cytosol] + H+ [cytosol] + Phosphate [cytosol]. Sn-glycerol-3-phosphoethanolamine transport via ABC system (periplasm), encoded by (k141_14_37 and k141_18_12 and k141_20_22) or (k141_14_37 and k141_20_22 and k141_5_544). MetaNetX MNXR99887.
- ATP [cytosol] + D-Glucose [periplasm] + H2O [cytosol] -> ADP [cytosol] + D-Glucose [cytosol] + H+ [cytosol] + Phosphate [cytosol]. D-glucose transport via ABC system (periplasm) (EC 3.6.3.17), encoded by k141_20_11 and k141_20_22 and k141_7_44 and k141_8_3. MetaNetX MNXR100236.
- D-Glucose [periplasm] + Phosphoenolpyruvate [cytosol] -> D-Glucose 6-phosphate [cytosol] + Pyruvate [cytosol]. D-glucose transport via PEP:Pyr PTS (periplasm), encoded by k141_22_227. MetaNetX MNXR100237.
- ATP [cytosol] + L-Glutamine [periplasm] + H2O [cytosol] -> ADP [cytosol] + L-Glutamine [cytosol] + H+ [cytosol] + Phosphate [cytosol]. L-glutamine transport via ABC system (periplasm) (EC 3.6.3.21), encoded by (k141_5_125 and k141_5_126) or (k141_5_125 and k141_5_127) or (k141_5_125 and k141_7_6). Rhea 29895, 29896; MetaNetX MNXR100258.
- Glutarate [periplasm] + H+ [periplasm] -> Glutarate [cytosol] + H+ [cytosol]. Glutarate reversible transport via symport  periplasm, encoded by k141_5_120.
- ATP [cytosol] + L-Glutamate [periplasm] + H2O [cytosol] -> ADP [cytosol] + L-Glutamate [cytosol] + H+ [cytosol] + Phosphate [cytosol]. L-glutamate transport via ABC system (periplasm) (EC 3.6.3.21), encoded by (k141_5_127 and k141_5_129) or (k141_5_127 and k141_5_30) or (k141_5_127 and k141_5_31 and k141_7_7). Rhea 29035, 29036; MetaNetX MNXR100299.
- D-Glyceraldehyde [periplasm] <-> D-Glyceraldehyde [cytosol]. Glyceraldehyde facilitated diffusion (periplasm), encoded by k141_15_37. MetaNetX MNXR100311.
- ATP [cytosol] + Glycerol 3-phosphate [periplasm] + H2O [cytosol] -> ADP [cytosol] + Glycerol 3-phosphate [cytosol] + H+ [cytosol] + Phosphate [cytosol]. Sn-Glycerol 3-phosphate transport via ABC system (periplasm) (EC 3.6.3.20), encoded by (k141_14_37 and k141_18_12 and k141_20_22) or (k141_14_37 and k141_20_22 and k141_5_544). Rhea 21668, 21669; MetaNetX MNXR100320.
- Glycerol [cytosol] <-> Glycerol [periplasm]. Glycerol transport via channel (periplasm), encoded by k141_15_37 (can also be spontaneous). Rhea 29675, 29676; MetaNetX MNXR100343.
- Guanosine [periplasm] + H+ [periplasm] -> Guanosine [cytosol] + H+ [cytosol]. Guanosine transport in via proton symport (periplasm), no gene assigned. MetaNetX MNXR100434.
- Guanine [periplasm] + H+ [periplasm] -> Guanine [cytosol] + H+ [cytosol]. Guanine transport in via proton symport (periplasm), encoded by k141_22_341 or k141_5_261. MetaNetX MNXR100466.
- Guanine [periplasm] <-> Guanine [cytosol]. Guanine transport via diffusion (periplasm), encoded by k141_22_341. MetaNetX MNXR100465.
- H2O [periplasm] <-> H2O [cytosol]. H2O transport via diffusion (periplasm), spontaneous (no gene). Rhea 29667, 29668; MetaNetX MNXR98641.
- Hydrogen [periplasm] <-> Hydrogen [cytosol]. Hydrogen transport diffusion (periplasm), spontaneous (no gene). MetaNetX MNXR100495.
- Mercury charged 2 [periplasm] -> Mercury charged 2 [cytosol]. Mercury  Hg2  transport via diffusion  periplasm to cytoplasm, no gene assigned.
- ATP [cytosol] + H2O [cytosol] + L-Histidine [periplasm] -> ADP [cytosol] + H+ [cytosol] + L-Histidine [cytosol] + Phosphate [cytosol]. L-histidine transport via ABC system (periplasm) (EC 3.6.3.21), encoded by k141_5_175 or (k141_5_128 and k141_5_130) or (k141_5_130 and k141_7_6) or (k141_5_127 and k141_5_31 and k141_7_7) or (k141_5_130 and k141_5_237 and k141_7_6) or (k141_22_90 and k141_22_91 and k141_22_92 and k141_22_93 and k141_22_94). Rhea 29891, 29892; MetaNetX MNXR100644.
- H+ [periplasm] + L-Histidine [periplasm] -> H+ [cytosol] + L-Histidine [cytosol]. L-histidine reversible transport via proton symport (periplasm), encoded by k141_22_117. Rhea 37047, 37048; MetaNetX MNXR100645.
- H+ [periplasm] + Hypoxanthine [periplasm] -> H+ [cytosol] + Hypoxanthine [cytosol]. Hypoxanthine transport in via proton symport (periplasm), encoded by k141_22_341. MetaNetX MNXR100748.
- Hypoxanthine [periplasm] <-> Hypoxanthine [cytosol]. Hypoxanthine transport (periplasm), encoded by k141_22_341. MetaNetX MNXR100749.
- ATP [cytosol] + H2O [cytosol] + L-Isoleucine [periplasm] -> ADP [cytosol] + H+ [cytosol] + L-Isoleucine [cytosol] + Phosphate [cytosol]. L-isoleucine transport via ABC system (periplasm), encoded by (k141_5_127 and k141_5_31 and k141_7_7) or (k141_7_29 and k141_7_30 and k141_7_31 and k141_7_32). Rhea 29819, 29820; MetaNetX MNXR100821.
- ATP [cytosol] + H2O [cytosol] + L-Leucine [periplasm] -> ADP [cytosol] + H+ [cytosol] + L-Leucine [cytosol] + Phosphate [cytosol]. L-leucine transport via ABC system (periplasm), encoded by (k141_5_127 and k141_5_31 and k141_7_7) or (k141_7_29 and k141_7_30 and k141_7_31 and k141_7_32) or (k141_22_90 and k141_22_91 and k141_22_92 and k141_22_93 and k141_22_94). Rhea 29807, 29808; MetaNetX MNXR101054.
- ATP [cytosol] + H2O [cytosol] + L-Lysine [periplasm] -> ADP [cytosol] + H+ [cytosol] + L-Lysine [cytosol] + Phosphate [cytosol]. L-lysine transport via ABC system (periplasm) (EC 3.6.3.21), encoded by k141_5_130 or k141_5_175 or (k141_5_125 and k141_5_126) or (k141_5_127 and k141_5_237) or (k141_7_6 and k141_7_7) or (k141_5_130 and k141_5_237 and k141_7_6) or (k141_5_130 and k141_7_6 and k141_7_8) or (k141_5_126 and k141_5_130 and k141_5_237 and k141_5_33). Rhea 29887, 29888; MetaNetX MNXR101265.
- H+ [periplasm] + L-Lysine [periplasm] -> H+ [cytosol] + L-Lysine [cytosol]. L-lysine transport in via proton symport (periplasm), encoded by k141_15_88. Rhea 28911, 28912; MetaNetX MNXR101266.
- ATP [cytosol] + H2O [cytosol] + Maltohexaose [periplasm] -> ADP [cytosol] + H+ [cytosol] + Maltohexaose [cytosol] + Phosphate [cytosol]. Maltohexaose transport via ABC system (periplasm), encoded by k141_20_22 or (k141_10_17 and k141_20_22) or (k141_20_22 and k141_22_216). MetaNetX MNXR101353.
- ATP [cytosol] + H2O [cytosol] + Maltose [periplasm] -> ADP [cytosol] + H+ [cytosol] + Maltose [cytosol] + Phosphate [cytosol]. Maltose transport via ABC system (periplasm) (EC 3.6.3.19), encoded by k141_20_22 or (k141_10_17 and k141_20_22) or (k141_20_22 and k141_22_216). Rhea 22132, 22133; MetaNetX MNXR101362.
- Maltose [periplasm] + Phosphoenolpyruvate [cytosol] -> Maltose 6'-phosphate [cytosol] + Pyruvate [cytosol]. Maltose transport via PEP:Pyr PTS (periplasm), encoded by k141_22_227. MetaNetX MNXR101363.
- D-Mannose [periplasm] + Phosphoenolpyruvate [cytosol] -> D-Mannose 6-phosphate [cytosol] + Pyruvate [cytosol]. D-mannose transport via PEP:Pyr PTS (periplasm), encoded by k141_22_227. MetaNetX MNXR101401.
- Methanol [periplasm] <-> Methanol [cytosol]. Methanol reversible transport via diffusion (periplasm), spontaneous (no gene). Rhea 34871, 34872; MetaNetX MNXR101464.
- ATP [cytosol] + H2O [cytosol] + D-Methionine [periplasm] -> ADP [cytosol] + H+ [cytosol] + D-Methionine [cytosol] + Phosphate [cytosol]. D-methionine transport via ABC system (periplasm), encoded by (k141_26_183 and k141_5_37) or (k141_26_184 and k141_5_36) or (k141_26_182 and k141_5_36 and k141_5_37). Rhea 29767, 29768; MetaNetX MNXR101472.
- ATP [cytosol] + H2O [cytosol] + L-Methionine [periplasm] -> ADP [cytosol] + H+ [cytosol] + L-Methionine [cytosol] + Phosphate [cytosol]. L-methionine transport via ABC system (periplasm), encoded by (k141_26_183 and k141_5_37) or (k141_26_184 and k141_5_36) or (k141_26_182 and k141_5_36 and k141_5_37) or (k141_5_127 and k141_5_31 and k141_7_7). Rhea 29779, 29780; MetaNetX MNXR101489.
- H+ [periplasm] + S-Methyl-L-methionine [periplasm] -> H+ [cytosol] + S-Methyl-L-methionine [cytosol]. S-methylmethionine permease (periplasm), encoded by k141_15_88. MetaNetX MNXR101658.
- H+ [periplasm] + Manganese [periplasm] -> H+ [cytosol] + Manganese [cytosol]. Manganese (Mn+2) transport in via proton symport (periplasm), encoded by k141_14_4 or k141_5_504. Rhea 29007, 29008; MetaNetX MNXR101681.
- ATP [cytosol] + H2O [cytosol] + Nitrate [periplasm] -> ADP [cytosol] + H+ [cytosol] + Nitrate [cytosol] + Phosphate [cytosol]. Nitrate transport via ABC system (periplasm) (EC 3.6.3.26), encoded by k141_26_224 or (k141_15_16 and k141_5_266) or (k141_22_272 and k141_5_266). Rhea 13181, 13182; MetaNetX MNXR101991.